Methionine and cysteine metabolism in Streptococcus pneumoniae GA47388
Subsystem of AGORA2 Streptococcus pneumoniae GA47388, a genome-scale metabolic model of Streptococcus pneumoniae GA47388, version 2.01. It holds 17 reactions and 19 genes.

1. Methyltransferase (5MTHCYST), EC 2.1.1.-
   5 Methyltetrahydropteroyltri L glutamate + S-Adenosyl-L-homocysteine + H+ ⇌ S-Adenosyl-L-methionine + Tetrahydropteroyltri L glutamate  (cytosol)
   Genes: SPAR96_RS05990

2. S-adenosylhomocysteine nucleosidase reversible (AHCYSNS_r), EC 3.2.2.9
   S-Adenosyl-L-homocysteine + H2O ⇌ Adenine + S-Ribosyl-L-homocysteine  (cytosol)
   Genes: SPAR96_RS08425 and SPAR96_RS08425

3. S-ribosylhomocysteine cleavage enzyme (RHCCE), EC 4.4.1.21
   S-Ribosyl-L-homocysteine → 4,5-dihydroxy-2,3-pentanedione + L-homocysteine  (cytosol)
   Genes: SPAR96_RS04950

4. Cystathionine Beta-Synthase (CYSTS), EC 4.2.1.22
   L-homocysteine + L-serine → L-cystathionine + H2O  (cytosol)
   Genes: 760837.3.2174_5.peg

5. cystathionine b-lyase (CYSTL), EC 4.4.1.8
   L-cystathionine + H2O → L-homocysteine + Ammonium + Pyruvate  (cytosol)
   Genes: 760837.3.1445_18.peg or 760837.3.628_18.peg

6. 5 methyltetrahydropteroyltriglutamate homocysteine S methyltransferase (MTHPTGHM), EC 2.1.1.14
   5 Methyltetrahydropteroyltri L glutamate + L-homocysteine → L-methionine + Tetrahydropteroyltri L glutamate  (cytosol)
   Genes: 760837.3.545_18.peg

7. Methionine Adenosyltransferase (METAT), EC 2.5.1.6
   ATP + H2O + L-methionine → S-Adenosyl-L-methionine + phosphate + Diphosphate  (cytosol)
   Genes: SPAR96_RS07295

8. L-methionine-S-oxide reductase, reversible (METSOXR1r), EC 1.8.4.13, 1.8.4.14
   L-Methionine Sulfoxide + Reduced thioredoxin ⇌ H2O + L-methionine + Oxidized thioredoxin  (cytosol)
   Genes: SPAR96_RS07080 or SPAR96_RS06310

9. cysteine synthase (Thiosulfate) (CYSS3r), EC 2.5.1.47
   O-Acetyl-L-serine + Reduced thioredoxin + thiosulfate(2-) ⇌ Acetate + L-cysteine + H+ + Sulfite + Oxidized thioredoxin  (cytosol)
   Genes: SPAR96_RS14020

10. Cysteine Desulfhydrase (CYSDS), EC 4.4.1.1
   L-cysteine + H2O → Hydrogen sulfide + Ammonium + Pyruvate  (cytosol)
   Genes: SPAR96_RS06375

11. cysteine synthase (CYSS), EC 2.5.1.47
   O-Acetyl-L-serine + Hydrogen sulfide → Acetate + L-cysteine + H+  (cytosol)
   Genes: 760837.3.2174_5.peg

12. O-Acetyl-L-homoserine succinate-lyase (adding cysteine) (METB1), EC 2.5.1.48
   O-Acetyl-L-homoserine + L-cysteine → Acetate + L-cystathionine + H+  (cytosol)
   Genes: 760837.3.1446.peg

13. O-succinylhomoserine lyase reversible (SHSL1r), EC 4.2.99.9
   L-cysteine + O-Succinyl-L-homoserine ⇌ L-cystathionine + H+ + Succinate  (cytosol)
   Genes: SPAR96_RS10245

14. O-succinylhomoserine lyase (elimination), reversible (SHSL4r), EC 4.2.99.9
   H2O + O-Succinyl-L-homoserine ⇌ 2-Oxobutanoate + H+ + Ammonium + Succinate  (cytosol)
   Genes: SPAR96_RS10245

15. homoserine O-succinyltransferase (HSST), EC 2.3.1.46
   L-homoserine + Succinyl-CoA → CoA + O-Succinyl-L-homoserine  (cytosol)
   Genes: 760837.3.1547.peg

16. Serine acetyltransferase (EC 2.3.1.30) (SERATi)
   Acetyl-CoA + L-serine → O-Acetyl-L-serine + CoA  (cytosol)
   Genes: 760837.3.2042_3.peg or 760837.3.548_1.peg

17. L-Serine Ammonia-Lyase Ec:4.3.1.17 (r0060)
   L-serine → Ammonium + Pyruvate  (cytosol)
   Genes: SPAR96_RS03840 and SPAR96_RS03845